SRR9205544.asm1 (Gibbons-Lab/2021_microbiome_course_data): Lysine biosynthesis
Organism: an organism or community that the file does not name
7 reactions and 5 genes.
The model file names no subsystems; reactions are grouped by the subsystem or pathway that their identifiers have in BiGG, VMH, KEGG or MetaCyc, so a group may be only a fragment of its pathway.

1. Dihydrodipicolinate reductase (NADH) reversible (DHDPRx_r), EC 1.3.1.26
   2,3-Dihydrodipicolinate + H+ + NADH → NAD+ + 2,3,4,5-Tetrahydrodipicolinate  (cytosol)
   Genes: k141_88_25

2. L-2,3,4,5-tetrahydrodipicolinate N2-acetyltransferase (THPAT), EC 2.3.1.-, 2.3.1.89
   Acetyl-CoA + H2O + 2,3,4,5-Tetrahydrodipicolinate ⇌ CoA + N-Acetyl-L-2-amino-6-oxopimelate  (cytosol)
   Genes: k141_20_4 or k141_28_288

3. E N-acetyl-L,L-diaminopimelate aminotransferase (ADAPAT), EC 2.6.1.-
   L-Glutamate + N-Acetyl-L-2-amino-6-oxopimelate ⇌ 2-Oxoglutarate + N6-Acetyl-LL-2,6-diaminoheptanedioate  (cytosol)
   Genes: k141_51_244

4. AACT
   Acetyl-CoA + 2-Oxoglutarate + H2O + 2 H+ ⇌ CoA + 2 Hydroxybutane 1 2 4 tricarboxylate C7H7O7  (cytosol)
   Genes: k141_7_95

5. HCITI
   2 Hydroxybutane 1 2 4 tricarboxylate C7H7O7 ⇌ Homoisocitrate C7H7O7  (cytosol)

6. HICITD
   Homoisocitrate C7H7O7 + NAD+ ⇌ 2 Oxoadipate + CO2 + 3 H+ + NADH  (cytosol)
   Genes: k141_7_95

7. N-acetyl-L,L-diaminopimelate deacetylase (DAPDA), EC 3.5.1.47
   H2O + N6-Acetyl-LL-2,6-diaminoheptanedioate ⇌ LL-2,6-Diaminoheptanedioate + Acetate  (cytosol)

Genes: k141_7_95, k141_51_244, k141_88_25, k141_20_4, k141_28_288